1328.24 (emmamglass/PATHGENN): Nitrogen metabolism
Organism: Streptococcus anginosus
4 reactions and 5 genes.
The model file names no subsystems; reactions are grouped by the subsystem or pathway that their identifiers have in BiGG, VMH, KEGG or MetaCyc, so a group may be only a fragment of its pathway.
Identifiers like sans:DK43_06125 are KEGG genes, often of other species, which seem to stand in for this genome's matching genes.

1. ATP:carbamate phosphotransferase, EC 2.7.2.2
   Carbamate + ATP <-> ADP + Carbamoylphosphate  (cytosol)
   Genes: sans:DK43_06125 or sans:DK43_06120 or haxi:HAALTHF_04080n or sans:DK43_07380

2. ethylnitronate:oxygen 2-oxidoreductase (nitrite-forming), EC 1.13.12.16
   Ethylnitronate + O2 + H+ + FMNH2 <-> Acetaldehyde + Nitrite + H2O + FMN  (cytosol)
   Genes: amij:EQM06_11510

3. Ammonia:ferredoxin oxidoreductase, EC 1.7.7.1
   6 Oxidizedferredoxin + 2 H2O + NH3 <-> 6 Reducedferredoxin + 7 H+ + Nitrite  (cytosol)

4. reduced ferredoxin:dinitrogen oxidoreductase (ATP-hydrolysing), EC 1.18.6.1
   N2 + 16 H2O + 16 ATP + 8 Reducedferredoxin <-> 16 ADP + 16 Phosphate + 2 NH3 + 6 H+ + 8 Oxidizedferredoxin + H2  (cytosol)